One subsystem of Stanieria-Cyanosphaera (paromita98/RECONSTRUCTION-OF-GENOME-SCALE-METABOLIC-MODEL), a genome-scale metabolic model of Stanieria cyanosphaera: 6 reactions and 1 gene.

reaction | equation | compartment | EC | gene rule | PMID
Adenosine ribohydrolase | H2O + Adenosine => Adenine + D-Ribose | cytosol | 3.2.2.1 | NC_019748_1_3465368_3464475 | -
AMP:diphosphate phospho-D-ribosyltransferase | PRPP + Adenine => PPi + H+ + AMP | cytosol | 2.4.2.7 | - | -
Adenosine ribohydrolase | H2O + Adenosine <=> Adenine + beta-D-Ribofuranose | cytosol | 3.2.2.1 | NC_019748_1_3465368_3464475 | -
GMP:diphosphate 5-phospho-alpha-D-ribosyltransferase | PRPP + Guanine => PPi + H+ + GMP | cytosol | 2.4.2.7 | - | -
1-(5'-Phosphoribosyl)-5-amino-4-imidazolecarboxamide:pyrophosphate phosphoribosyltransferase | PRPP + 5-Amino-4-imidazolecarboxyamide => PPi + H+ + AICAR | cytosol | 2.4.2.7 | - | -
adenine phosphoribosyltransferase | PPi + H+ + AICAR <=> PRPP + C04051 | cytosol | 2.4.2.7 | - | -

Subsystem: adenine and adenosine salvage II